411473.3 (emmamglass/ProbioticsAndWomensHealth): Lysine biosynthesis
Organism: Ruminococcus callidus ATCC 27760
13 reactions and 20 genes.
The model file names no subsystems; reactions are grouped by the subsystem or pathway that their identifiers have in BiGG, VMH, KEGG or MetaCyc, so a group may be only a fragment of its pathway.
Identifiers like esu:EUS_13960 are KEGG genes, often of other species, which seem to stand in for this genome's matching genes.

1. N-Succinyl-LL-2,6-diaminoheptanedioate amidohydrolase, EC 3.5.1.18
   N-Succinyl-L-2,6-diaminopimelate + H2O <-> LL-2,6-Diaminopimelate + Succinate  (cytosol)
   Genes: esu:EUS_13960

2. DAPE, EC 5.1.1.7
   LL-2,6-Diaminopimelate <-> meso-2,6-Diaminopimelate  (cytosol)
   Genes: rch:RUM_18390

3. Udp-N-Acetylmuramoyl-L-Alanyl-D-Glutamate:(L)-Meso-2,6-Diaminoheptanedioate Gamma-Ligase (Adp-Forming), EC 6.3.2.13
   meso-2,6-Diaminopimelate + ATP + UDP-N-acetylmuramoyl-L-alanyl-D-glutamate -> UDP-N-acetylmuramoyl-L-alanyl-D-gamma-glutamyl-meso-2-6-diaminopimelate + ADP + Phosphate + H+  (cytosol)
   Genes: ral:Rumal_3048

4. UDP-N-acetylmuramoyl-L-alanyl-D-glutamyl-meso-2,6-diaminopimeloyl-D-alanyl-D-alanine synthetase, EC 6.3.2.10, 6.3.2.15
   Ala-Ala + ATP + UDP-N-acetylmuramoyl-L-alanyl-D-gamma-glutamyl-meso-2-6-diaminopimelate <-> UDP-N-acetylmuramoyl-L-alanyl-D-glutamyl-6-carboxy-L-lysyl-D-alanyl- D-alanine + ADP + Phosphate + H+  (cytosol)
   Genes: halk:CUU95_12670 or rch:RUM_15030 or kim:G3T16_04170 or hmo:HM1_1592

5. DAP-decarboxylase, EC 4.1.1.20
   H+ + meso-2,6-Diaminopimelate -> L-Lysine + CO2  (cytosol)
   Genes: rbp:B6259_05105 or caer:CSV91_01285

6. N6-(L-1,3-Dicarboxypropyl)-L-Lysine:Nad+ Oxidoreductase (L-Lysine-Forming), EC 1.5.1.7
   Saccharopine + H2O + NAD <-> NADH + 2-Oxoglutarate + L-Lysine + H+  (cytosol)
   Genes: rus:RBI_I01175

7. 2-Aminoadipic Aminotransferase, EC 2.6.1.39
   2-Oxoglutarate + L-2-Aminoadipate <-> L-Glutamate + 2-Oxoadipate  (cytosol)
   Genes: bpro:PMF13cell1_04093 or dgi:Desgi_0526 or bsy:I653_04775 or rch:RUM_10060 or eau:DI57_02005 or dor:Desor_4581

8. N-Succinyl-L-2,6-Diaminoheptanedioate:2-Oxoglutarate Amino-Transferase, EC 2.6.1.17
   2-Oxoglutarate + N-Succinyl-L-2,6-diaminopimelate <-> N-Succinyl-L-2-amino-6-oxopimelate + L-Glutamate  (cytosol)
   Genes: esu:EUS_16070

9. Acetyl-L,L-diaminopimelate aminotransferase, EC 2.6.1.-
   N-acetyl-LL-2,6-diaminopimelate + 2-Oxoglutarate <-> L-2-Acetamido-6-oxopimelate + L-Glutamate  (cytosol)
   Genes: vpn:A21D_03817

10. Succinyl-Coa:2,3,4,5-Tetrahydropyridine-2,6-Dicarboxylate N-Succinyltransferase, EC 2.3.1.117
   H2O + Succinyl-CoA + tetrahydrodipicolinate <-> N-Succinyl-L-2-amino-6-oxopimelate + CoA  (cytosol)

11. Ll-Dap Aminotransferase, EC 2.6.1.83
   2-Oxoglutarate + LL-2,6-Diaminopimelate -> H2O + L-Glutamate + H+ + tetrahydrodipicolinate  (cytosol)
   Genes: rus:RBI_II00016

12. (S)-2,3,4,5-tetrahydropyridine-2,6-dicarboxylate:NAD(P)+ oxidoreductase, EC 1.3.1.26
   tetrahydrodipicolinate + NAD <-> Dihydrodipicolinate + NADH + H+  (cytosol)
   Genes: rus:RBI_II00227

13. (S)-2,3,4,5-tetrahydropyridine-2,6-dicarboxylate:NAD(P)+ oxidoreductase, EC 1.3.1.26
   NADP + tetrahydrodipicolinate <-> NADPH + H+ + Dihydrodipicolinate  (cytosol)
   Genes: rus:RBI_II00227